Path2Models BMID000000140820: Limonene and pinene degradation
Organism: Coxiella burnetii (strain CbuK_Q154)
2 reactions and 1 gene.
The model assigns no subsystems; reactions are grouped by the KEGG pathway of their KEGG reaction, so a group may be only a fragment of its pathway. Arrows are two-way because the pipeline did not curate directions.

1. trans-2-Methyl-5-isopropylhexa-2,5-dienoyl-CoA hydro-lyase, EC 4.2.1.17
   3-Hydroxy-2,6-dimethyl-5-methylene-heptanoyl-CoA <-> trans-2-Methyl-5-isopropylhexa-2,5-dienoyl-CoA + H2O  (intracellular)
   Genes: CbuK_1262

2. cis-2-Methyl-5-isopropylhexa-2,5-dienoyl-CoA hydro-lyase, EC 4.2.1.17
   3-Hydroxy-2,6-dimethyl-5-methylene-heptanoyl-CoA <-> cis-2-Methyl-5-isopropylhexa-2,5-dienoyl-CoA + H2O  (intracellular)
   Genes: CbuK_1262